KBase model GCF_000025225.2: Glycolysis / Gluconeogenesis
Organism: Mageeibacillus indolicus UPII9-5
12 reactions and 13 genes.
The model file names no subsystems; reactions are grouped by the subsystem or pathway that their identifiers have in BiGG, VMH, KEGG or MetaCyc, so a group may be only a fragment of its pathway.

reaction | equation | compartment | EC | gene rule | PMID
rxn00499_c0: (S)-Lactate:NAD+ oxidoreductase | NAD + L-Lactate <-> NADH + Pyruvate + H+ | cytosol | 1.1.1.27 | HMPREF0868_RS07125 | -
rxn00148_c0: ATP:pyruvate 2-O-phosphotransferase | ATP + Pyruvate <-> ADP + Phosphoenolpyruvate + H+ | cytosol | 2.7.1.40 | HMPREF0868_RS04610 | -
rxn00459_c0: 2-phospho-D-glycerate hydro-lyase (phosphoenolpyruvate-forming) | 2-Phospho-D-glycerate <-> H2O + Phosphoenolpyruvate | cytosol | 4.2.1.11 | HMPREF0868_RS00605 | -
rxn08615_c0: glycogen synthase (ADPGlc) | ADPglucose + glycogen(n-1) <-> ADP + Glycogen | cytosol | 2.4.1.21 | HMPREF0868_RS04455 | -
rxn01106_c0: 2-Phospho-D-glycerate 2,3-phosphomutase | 2-Phospho-D-glycerate <-> 3-Phosphoglycerate | cytosol | 5.4.2.1, 5.4.2.11, 5.4.2.12 | HMPREF0868_RS03495 | -
rxn01100_c0: ATP:3-phospho-D-glycerate 1-phosphotransferase | ATP + 3-Phosphoglycerate <-> ADP + 1,3-Bisphospho-D-glycerate | cytosol | 2.7.2.3 | HMPREF0868_RS00365 and HMPREF0868_RS05300 | -
rxn00781_c0: D-Glyceraldehyde-3-phosphate:NAD+ oxidoreductase(phosphorylating) | NAD + Phosphate + Glyceraldehyde3-phosphate <-> NADH + H+ + 1,3-Bisphospho-D-glycerate | cytosol | 1.2.1.12, 1.2.1.59 | HMPREF0868_RS00360 or HMPREF0868_RS01140 | -
rxn00782_c0: D-Glyceraldehyde-3-phosphate:NADP+ oxidoreductase(phosphorylating) | NADPH + H+ + 1,3-Bisphospho-D-glycerate -> NADP + Phosphate + Glyceraldehyde3-phosphate | cytosol | 1.2.1.13, 1.2.1.59 | HMPREF0868_RS00360 | -
rxn00543_c0: Ethanol:NAD+ oxidoreductase | NAD + Ethanol <-> NADH + H+ + Acetaldehyde | cytosol | 1.1.1.1, 1.1.1.71 | HMPREF0868_RS00175 and HMPREF0868_RS05630 | -
rxn01977_c0: alpha-D-Glucose 6-phosphate ketol-isomerase | D-glucose-6-phosphate <-> beta-D-Glucose 6-phosphate | cytosol | 5.1.3.15, 5.3.1.9 | HMPREF0868_RS04260 | -
rxn02380_c0: beta-D-Glucose 6-phosphate ketol-isomerase | beta-D-Glucose 6-phosphate <-> D-fructose-6-phosphate | cytosol | 5.3.1.9 | HMPREF0868_RS04260 | -
rxn01171_c0: D-glucose 1-epimerase | D-Glucose <-> beta-D-Glucose | cytosol | 5.1.3.3 | HMPREF0868_RS06850 | -